Vitamin B12 metabolism in Bacillus thuringiensis HD 771
Subsystem of AGORA2 Bacillus thuringiensis HD 771, a genome-scale metabolic model of Bacillus thuringiensis HD 771, version 2.01. It holds 11 reactions and 8 genes.

1. Cobinamide adenyltransferase, EC 2.5.1.17
   ATP + Cobinamide + proton ⇌ Adenosyl cobinamide + triphosphate(5-)  (cytosol)

2. Adenosyl cobinamide kinase, EC 2.7.1.156
   Adenosyl cobinamide + ATP → Adenosyl cobinamide phosphate + ADP + proton  (cytosol)

3. Adenosyl cobinamide phosphate guanyltransferase, EC 2.7.1.156
   Adenosyl cobinamide phosphate + GTP + proton → Adenosine-GDP-cobinamide + Diphosphate  (cytosol)

4. Adenosylcobalamin 5-phosphate synthase, EC 3.1.3.73
   Adenosine-GDP-cobinamide + N1-(alpha-D-ribosyl)-5,6-dimethylbenzimidazole → Adenosylcobalamin + GMP + proton  (cytosol)

5. Oxygen Independent coproporphyrinogen-III oxidase, EC 1.3.99.22
   2 S-Adenosyl-L-methionine + Coproporphyrinogen III → 2 Carbon dioxide + 2 5-Deoxyadenosine + 2 L-methionine + Protoporphyrinogen IX  (cytosol)
   Genes: BTG_RS16225

6. cob(I)yrinic acid a,c-diamide adenosyltransferase, EC 2.5.1.17
   ATP + Cob(I)yrinate a,c diamide + proton → Adenosyl cobyrinate diamide + triphosphate(5-)  (cytosol)
   Genes: 1218175.3.2672_30.peg

7. alpha-ribazole 5-phosphate phosphatase, EC 3.1.3.-
   N1-(5-Phospho-alpha-D-ribosyl)-5,6-dimethylbenzimidazole + Water → hydrogenphosphate + N1-(alpha-D-ribosyl)-5,6-dimethylbenzimidazole  (cytosol)

8. S adenosyl L methionine uroporphyrinogen III C methyltransferase
   S-Adenosyl-L-methionine + Uroporphyrinogen III ⇌ S-Adenosyl-L-homocysteine + proton + Precorrin 1  (cytosol)
   Genes: BTG_RS13155 or BTG_RS08865

9. S adenosyl L methionine precorrin 1 C methyltransferase
   S-Adenosyl-L-methionine + Precorrin 1 ⇌ S-Adenosyl-L-homocysteine + dihydrosirohydrochlorin  (cytosol)
   Genes: BTG_RS08865 or BTG_RS13155

10. sirohydrochlorin dehydrogenase (NAD), EC 1.3.1.76, 2.1.1.107
   dihydrosirohydrochlorin + Nicotinamide adenine dinucleotide → proton + Nicotinamide adenine dinucleotide - reduced + sirohydrochlorin  (cytosol)
   Genes: 1218175.3.1837_2.peg or 1218175.3.1839_1.peg or 1218175.3.2722_1.peg or 1218175.3.2724_2.peg

11. sirohydrochlorin ferrochelatase, EC 2.1.1.107, 1.3.1.76, 4.99.1.4
   Fe2+ + sirohydrochlorin → 3 proton + Siroheme  (cytosol)